# Cardiolipin Biosynthesis CL(15:0/i-15:0/i-20:0/21:0) (SMP0223081, PW224774)

Organism: Homo sapiens
Category: Metabolite Pathway / Metabolic

## Reactions among these elements
1. Dihydroxyacetone phosphate + NADH => Glycerol 3-phosphate + NAD; catalyst: Glycerol-3-phosphate dehydrogenase [NAD(+)], cytoplasmic (GPD1)
2. CDP-DG(15:0/15:0) + Glycerol 3-phosphate => PGP(15:0/15:0) + Cytidine monophosphate; catalyst: CDP-diacylglycerol--glycerol-3-phosphate 3-phosphatidyltransferase, mitochondrial

## Proteins
Glycerol-3-phosphate dehydrogenase [NAD(+)], cytoplasmic (GPD1, P21695); 1-Acyl-sn-glycerol-3-phosphate acyltransferase epsilon (AGPAT5, Q9NUQ2); Phosphatidate cytidylyltransferase 2 (CDS2, O95674); CDP-diacylglycerol--glycerol-3-phosphate 3-phosphatidyltransferase, mitochondrial (PGS1, Q32NB8); Phosphatidylglycerophosphatase and protein-tyrosine phosphatase 1 (PTPMT1, Q8WUK0); Cardiolipin synthase (CRLS1, Q9UJA2); Glycerol-3-phosphate acyltransferase

## Genes in the diagram
GPAM

## Metabolites
CDP-DG(15:0/15:0); Coenzyme A; Cytidine monophosphate; Cytidine triphosphate; Dihydroxyacetone phosphate; Glycerol 3-phosphate; Hydrogen Ion; LysoPA(15:0/0:0); NAD; NADH; Oleoyl-CoA; PA(15:0/15:0); PG(16:0/16:0); PGP(15:0/15:0); Phosphate; Pyrophosphate; Tetradecanoyl-CoA ; Water

## Description
Cardiolipin (CL) is an important component of the inner mitochondrial membrane where it constitutes about 20% of the total lipid composition. It is essential for the optimal function of numerous enzymes that are involved in mitochondrial energy metabolism (Wikipedia). Cardiolipin biosynthesis occurs mainly in the mitochondria, but there also exists an alternative synthesis route for CDP-diacylglycerol that takes place in the endoplasmic reticulum. This second route may supplement this pathway. All membrane-localized enzymes are coloured dark green in the image. First, dihydroxyacetone phosphate (or glycerone phosphate) from glycolysis is used by the cytosolic enzyme glycerol-3-phosphate dehydrogenase [NAD(+)] to synthesize sn-glycerol 3-phosphate. Second, the mitochondrial outer membrane enzyme glycerol-3-phosphate acyltransferase esterifies an acyl-group to the sn-1 position of sn-glycerol 3-phosphate to form 1-acyl-sn-glycerol 3-phosphate (lysophosphatidic acid or LPA). Third, the enzyme 1-acyl-sn-glycerol-3-phosphate acyltransferase converts LPA into phosphatidic acid (PA or 1,2-diacyl-sn-glycerol 3-phosphate) by esterifying an acyl-group to the sn-2 position of the glycerol backbone. PA is then transferred to the inner mitochondrial membrane to continue cardiolipin synthesis. Fourth, magnesium-dependent phosphatidate cytidylyltransferase catalyzes the conversion of PA into CDP-diacylglycerol. Fifth, CDP-diacylglycerol--glycerol-3-phosphate 3-phosphatidyltransferase synthesizes phosphatidylglycerophosphate (PGP). Sixth, phosphatidylglycerophosphatase and protein-tyrosine phosphatase dephosphorylates PGP to form phosphatidylglycerol (PG). Last, cardiolipin synthase catalyzes the synthesis of cardiolipin by transferring a phosphatidyl group from a second CDP-diacylglycerol to PG. It requires a divalent metal cation cofactor.

## References
PMID 16678169, PMID 21173190, PMID 22409430, PMID 18238778, PMID 16460752, PMID 24549054, PMID 7772607, PMID 14702039, PMID 17974005